One subsystem of Path2Models BMID000000141087, a genome-scale metabolic model of Streptococcus salivarius (strain CCHSS3): 16 reactions and 10 genes.
The model assigns no subsystems; reactions are grouped by the KEGG pathway of their KEGG reaction, so a group may be only a fragment of its pathway. Arrows are two-way because the pipeline did not curate directions.

reaction | equation | compartment | EC | gene rule | PMID
ATP:pyridoxal 5'-phosphotransferase | H(+) + pyridoxamine 5'-phosphate(1-) + ADP ⇌ ATP + pyridoxaminium(1+) | intracellular | 2.7.1.35 | SALIVB_0153 or SALIVB_0820 or MetaCyc_GI6B_817_MONOMER | -
pyridoxamine-5'-phosphate phosphohydrolase | H2O + pyridoxamine 5'-phosphate(1-) ⇌ pyridoxaminium(1+) + phosphate | intracellular | 3.1.3.74 | SALIVB_0153 or SALIVB_0820 | -
ATP:pyridoxine 5'-phosphotransferase | H(+) + pyridoxine 5'-phosphate(2-) + ADP ⇌ ATP + pyridoxine | intracellular | 2.7.1.-, 2.7.1.35 | SALIVB_0153 or SALIVB_0820 | -
pyridoxine-5'-phosphate phosphohydrolase | H2O + pyridoxine 5'-phosphate(2-) ⇌ pyridoxine + phosphate | intracellular | 3.1.3.74 | SALIVB_0153 or SALIVB_0820 | -
Pyridoxamine-5'-phosphate:oxygen oxidoreductase (deaminating) | H2O + pyridoxamine 5'-phosphate(1-) + dioxygen ⇌ NH4(+) + pyridoxal 5'-phosphate + hydrogen peroxide | intracellular | 1.4.3.5 | - | -
Pyridoxal 5-phosphate synthase | H(+) + pyridoxal 5'-phosphate + 3 H2O + L-glutamate + phosphate ⇌ D-ribulose 5-phosphate(2-) + L-glutamine zwitterion + D-glyceraldehyde 3-phosphate | intracellular | 4.3.3.6 | SALIVB_0653 or SALIVB_0652 | -
ATP:pyridoxal 5'-phosphotransferase | H(+) + pyridoxal 5'-phosphate + ADP ⇌ ATP + pyridoxal | intracellular | 2.7.1.35 | SALIVB_0153 or SALIVB_0820 or MetaCyc_GI6B_817_MONOMER | -
pyridoxal-5'-phosphate phosphohydrolase | pyridoxal + phosphate ⇌ pyridoxal 5'-phosphate + H2O | intracellular | 3.1.3.74 | SALIVB_0153 or SALIVB_0820 | -
Pyridoxine 5-phosphate:oxygen oxidoreductase | dioxygen + pyridoxine 5'-phosphate(2-) ⇌ pyridoxal 5'-phosphate + hydrogen peroxide | intracellular | 1.4.3.5 | - | -
R07406 | 2 H(+) + (2S)-2-amino-3-oxo-4-(phosphonatooxy)butanoate ⇌ 3-ammonio-2-oxopropyl phosphate(1-) + CO(2) | intracellular | 1.1.1.262 | - | -
pyridoxine 5'-phosphate synthase | H(+) + 2 H2O + pyridoxine 5'-phosphate(2-) + phosphate ⇌ 3-ammonio-2-oxopropyl phosphate(1-) + 1-deoxy-D-xylulose 5-phosphate(2-) | intracellular | 2.6.99.2 | - | -
O-Phospho-4-hydroxy-L-threonine phospho-lyase (adding water) | H2O + 4-(phosphonooxy)-L-threonine ⇌ 4-hydroxy-L-threonine + phosphate | intracellular | 4.2.3.1 | SALIVB_2016 | -
O-Phospho-4-hydroxy-L-threonine:2-oxoglutarate aminotransferase | 2-oxoglutarate + 4-(phosphonooxy)-L-threonine ⇌ (R)-3-hydroxy-2-oxo-4-(phosphonatoooxy)butanoate + L-glutamate | intracellular | 2.6.1.52 | SALIVB_1619 or MetaCyc_GI6B_1591_MONOMER | -
4-phospho-D-erythronate:NAD+ 2-oxidoreductase | H(+) + NADH(2-) + (R)-3-hydroxy-2-oxo-4-(phosphonatoooxy)butanoate ⇌ 4-O-phosphonato-D-erythronate(3-) + NAD(+) | intracellular | 1.1.1.290 | MetaCyc_GI6B_1589_MONOMER | -
D-erythrose 4-phosphate:NAD+ oxidoreductase | H2O + D-erythrose 4-phosphate(2-) + NAD(+) ⇌ 2 H(+) + NADH(2-) + 4-O-phosphonato-D-erythronate(3-) | intracellular | 1.2.1.72 | MetaCyc_GI6B_1880_MONOMER | -
NAD-dependent threonine 4-phosphate dehydrogenase | 2 H(+) + NADH(2-) + (2S)-2-amino-3-oxo-4-(phosphonatooxy)butanoate ⇌ 4-(phosphonooxy)-L-threonine + NAD(+) | intracellular | 1.1.1.262 | - | -

Genes: SALIVB_0653, SALIVB_0652, SALIVB_0153, SALIVB_0820, MetaCyc_GI6B_817_MONOMER, SALIVB_2016, SALIVB_1619, MetaCyc_GI6B_1591_MONOMER, MetaCyc_GI6B_1589_MONOMER, MetaCyc_GI6B_1880_MONOMER

Subsystem: Vitamin B6 metabolism